Organism: Saccharomyces cerevisiae
Category: Metabolite Pathway / Metabolic

Reactions:
1. Hydrogen Ion + Glycerone phosphate + NADPH => NADP + Glycerol 3-phosphate
2. (2E)-Hexadecenoyl-CoA + Glycerol 3-phosphate => Coenzyme A + 1-palmitoylglycerol 3-phosphate; enzyme: Glycerol-3-phosphate O-acyltransferase (GPT2, SCT1)
3. Palmityl-CoA + 1-palmitoylglycerol 3-phosphate => Coenzyme A + PA(10:0/16:0); enzyme: oleoyl-CoA: lysophosphatidate acyltransferase (LOA1, ALE1, TGL4, SLC1, TGL5)
4. Transport: PA(10:0/16:0) [Mitochondrial Outer Membrane] => PA(10:0/16:0) [Inner Membrane]; transporter: Ups1/Mdm35p heterodimer (UPS1, MDM35)
5. Transport: PA(10:0/16:0) [Endoplasmic Reticulum] => PA(10:0/16:0) [Mitochondrial Outer Membrane]; transporter: ERMES COMPLEX (MMM1, MDM12, MDM10, MDM34)
6. PA(10:0/16:0) + Cytidine triphosphate + Hydrogen Ion => CDP-DG(10:0/16:0) + Pyrophosphate; enzyme: Phosphatidate cytidylyltransferase (CDS1, TAM41); EC 2.7.7.41
7. CDP-DG(10:0/16:0) + Glycerol 3-phosphate => Cytidine monophosphate + PGP(16:0/16:0) + Hydrogen Ion; enzyme: CDP-diacylglycerol--glycerol-3-phosphate 3-phosphatidyltransferase (PGS1); EC 2.7.8.5
8. Water + PGP(16:0/16:0) => PG(16:0/16:0) + Phosphate; enzyme: Phosphatidylglycerophosphatase GEP4, mitochondrial (GEP4); EC 3.1.3.27
9. PG(16:0/16:0) + CDP-DG(18:1(9Z)/24:0) => Cytidine monophosphate + Hydrogen Ion + CL(10:0/16:0/18:1(9Z)/24:0); enzyme: Cardiolipin synthase (CMP-forming) (CRD1); EC 2.7.8.41
10. CL(10:0/16:0/18:1(9Z)/24:0) => CL(10:0/16:0/18:1(9Z)/24:0) (the change is not specified)
11. CL(10:0/16:0/18:1(9Z)/24:0) => 1-MLCL(0:0/10:0/16:0/18:1(9Z)); enzyme: lipase Cldp1 (CENPK1137D_3078)
12. 1-MLCL(0:0/10:0/16:0/18:1(9Z)) => 2-MLCL(10:0/16:0/18:1(9Z)/0:0)
13. 2-MLCL(10:0/16:0/18:1(9Z)/0:0) => 2-MLCL(10:0/16:0/18:1(9Z)/0:0) (the change is not specified)
14. 2-MLCL(10:0/16:0/18:1(9Z)/0:0) => CL(10:0/16:0/18:1(9Z)/24:0); enzyme: transacylase Taz1p (CENPK1137D_1833)

Proteins:
Glycerol-3-phosphate O-acyltransferase 2 (GPT2, P36148); Glycerol-3-phosphate O-acyltransferase 1 (SCT1, P32784); acyl-CoA:lyso-phospholipid acyltransferase (ALE1, Q08548); Probable 1-acyl-sn-glycerol-3-phosphate acyltransferase (SLC1, P33333); Lipase 4 (TGL4, P36165); Lysophosphatidic acid:oleoyl-CoA acyltransferase 1 (LOA1, Q06508); Lipase 5 (TGL5, Q12043); CDP-diacylglycerol--glycerol-3-phosphate 3-phosphatidyltransferase (PGS1, P25578); Phosphatidate cytidylyltransferase, mitochondrial (TAM41, P53230); Phosphatidylglycerophosphatase GEP4, mitochondrial (GEP4, P38812); Protein UPS1, mitochondrial (UPS1, Q05776); Mitochondrial distribution and morphology protein 34 (MDM34, P53083); Phosphatidate cytidylyltransferase (CDS1, P38221); Mitochondrial distribution and morphology protein 35 (MDM35, O60200); Maintenance of mitochondrial morphology protein 1 (MMM1, P41800); Mitochondrial distribution and morphology protein 10 (MDM10, P18409); Mitochondrial distribution and morphology protein 12 (MDM12, Q92328); Cardiolipin synthase (CMP-forming) (CRD1, Q07560); lipase Cldp1 (CENPK1137D_3078, N1P9W4); transacylase Taz1p (CENPK1137D_1833, N1NWI7)

Metabolites:
(2E)-Hexadecenoyl-CoA; 1-MLCL(0:0/10:0/16:0/18:1(9Z)); 1-palmitoylglycerol 3-phosphate; 2-MLCL(10:0/16:0/18:1(9Z)/0:0); CDP-DG(10:0/16:0); CDP-DG(18:1(9Z)/24:0); CL(10:0/16:0/18:1(9Z)/24:0); Coenzyme A; Cytidine monophosphate; Cytidine triphosphate; Glycerol 3-phosphate; Glycerone phosphate; Hydrogen Ion; NADP; NADPH; PA(10:0/16:0); PG(16:0/16:0); PGP(16:0/16:0); Palmityl-CoA; Phosphate; Pyrophosphate; Water

Summary:
The biosynthesis of cardiolipin (CL) begins in the endoplasmic reticulum. Glycerone phosphate interacts with an NADPH resulting in the release of NADP and glycerol 3-phosphate. Glycerol 3-phosphate reacts with glycerol-3-phosphate O-acyltransferase resulting in the release of 1-acyl-sn-glycerol 3-phosphate (lysophosphatidic acid or LysoPA). The resulting compound reacts with an acyl-CoA via lysophosphatidate acyltransferase, resulting in the release of a phosphatidic acid (PA or 1,2-diacyl-sn-glycerol 3-phosphate). Phosphatidic acid is transported to the mitochondrial outer membrane. Once in, it gets transported into the mitochondrial inner membrane. The phosphatidic acid reacts with cytidine triphosphate through a phosphatidate cytidyltransferase resulting in the release of a CDP-diacylglycerol (CDP-DG). The resulting compound reacts with a glycerol 3-phosphate through a CDP-diacylglycerol-glycerol-3-phosphate 3-phosphatidyltransferase resulting in the release of cytidine monophosphate and phosphatidylglycerophosphate (PGP). PGP reacts with phosphatidylglycerophosphatase GEP4 resulting in the release of phosphatidylglycerol (PG). PG reacts with a CDP-DG through a cardiolipin synthase resulting in the release of CL and cytidine monophosphate. Cardiolipin remodelling begins with the removal of an acyl chain to form 1-monolysocardiolipin (1-MLCL) via the lipase Cld1p. This is followed by the enzyme Taz1p transferring an acyl chain from a phospholipid (e.g. phosphatidylcholine) to reform cardiolipin.

References:
PMID 8196651, PMID 7961476, PMID 15210723, PMID 7476212, PMID 8789261, PMID 9169874, PMID 11544256, PMID 8196765, PMID 24374639, PMID 7608137, PMID 1332308, PMID 8972579, PMID 8203164

Pathway: Cardiolipin Biosynthesis CL(10:0/16:0/18:1(9Z)/24:0) (SMP0004466, PW005264)